AGORA2 Enterococcus faecalis 1448E03: Pentose phosphate pathway
Organism: Enterococcus faecalis 1448E03
22 reactions and 19 genes.

reaction | equation | compartment | EC | gene rule | PMID
Deoxyribokinase | ATP + 2-deoxy-D-ribose => 2-deoxy-D-ribose 5-phosphate(2-) + ADP + H+ | cytosol | 2.7.1.15 | Q9G_RS15885 | -
2-Deoxy-D-ribose-5-phosphate acetaldehyde-lyase | 2-deoxy-D-ribose 5-phosphate(2-) <=> Acetaldehyde + Glyceraldehyde 3-phosphate | cytosol | 4.1.2.4 | Q9G_RS04355 | -
Transketolase | alpha-D-Ribose 5-phosphate + D-xylulose 5-phosphate(2-) <=> Glyceraldehyde 3-phosphate + Sedoheptulose 7-phosphate | cytosol | 2.2.1.1 | 1151193.3.1452_42.peg | -
Transketolase | D-Erythrose 4-phosphate + D-xylulose 5-phosphate(2-) <=> D-Fructose 6-phosphate + Glyceraldehyde 3-phosphate | cytosol | 2.2.1.1 | 1151193.3.1452_42.peg | -
ATPSedoheptulose 7-phosphate 1-phosphotransferase | ATP + Sedoheptulose 7-phosphate => ADP + H+ + Sedoheptulose 1,7-bisphosphate | cytosol | 2.7.1.11 | Q9G_RS08515 | -
Sedoheptulose 1,7-bisphosphate D-glyceraldehyde-3-phosphate-lyase | Sedoheptulose 1,7-bisphosphate <=> Dihydroxyacetone phosphate + D-Erythrose 4-phosphate | cytosol | 4.1.2.13 | Q9G_RS09180 | -
2-Deoxy-D-Ribose 1-Phosphate 1, 5-Phosphomutase Ec:5.4.2.7 | 2-Deoxy-D-ribose 1-phosphate <=> 2-deoxy-D-ribose 5-phosphate(2-) | cytosol | 5.4.2.7 | Q9G_RS04395 | -
glucose 6-phosphate dehydrogenase | D-Glucose 6-phosphate + NADP+ => 6-phospho-D-glucono-1,5-lactone + H+ + NADPH | cytosol | - | Q9G_RS08310 | -
6-Phosphogluconolactonase | 6-phospho-D-glucono-1,5-lactone + H2O => 6-Phospho-D-gluconate + H+ | cytosol | 3.1.1.31 | 1151193.3.1718_32.peg | -
6-phosphogluconate dehydratase | 6-Phospho-D-gluconate => 2-Dehydro-3-deoxy-D-gluconate 6-phosphate + H2O | cytosol | 4.2.1.12 | - | -
2-dehydro-3-deoxy-phosphogluconate aldolase | 2-Dehydro-3-deoxy-D-gluconate 6-phosphate => Glyceraldehyde 3-phosphate + Pyruvate | cytosol | 4.1.2.14 | - | -
Phosphogluconate Dehydrogenase | 6-Phospho-D-gluconate + NADP+ => CO2 + NADPH + D-ribulose 5-phosphate(2-) | cytosol | 1.1.1.351, 1.1.1.44 | 1151193.3.1000_18.peg or 1151193.3.2599_18.peg | -
Ribulose 5-Phosphate 3-Epimerase | D-ribulose 5-phosphate(2-) <=> D-xylulose 5-phosphate(2-) | cytosol | 5.1.3.1 | Q9G_RS10575 or Q9G_RS16610 | -
Ribose-5-Phosphate Isomerase | alpha-D-Ribose 5-phosphate <=> D-ribulose 5-phosphate(2-) | cytosol | 5.3.1.6 | Q9G_RS04445 | -
Glucose dehydrogenase (ubiquinone-8 as acceptor) | D-glucose [extracellular space] + H2O [extracellular space] + Ubiquinone-8 [cytosol] => D-gluconate [extracellular space] + H+ [extracellular space] + Ubiquinol-8 [cytosol] | several | - | - | -
gluconokinase | ATP + D-gluconate => 6-Phospho-D-gluconate + ADP + H+ | cytosol | 2.7.1.12 | Q9G_RS17100 | -
beta-D-Glucose:NAD+ 1-oxoreductase | beta D-glucose + NAD+ <=> Gluconolactone + H+ + NADH | cytosol | 1.1.1.47 | 1151193.3.113_16.peg or 1151193.3.1997_16.peg | -
beta-D-Glucose:NADP+ 1-oxoreductase | beta D-glucose + NADP+ <=> Gluconolactone + H+ + NADPH | cytosol | 1.1.1.47 | 1151193.3.113_16.peg or 1151193.3.1997_16.peg | -
Phosphopentomutase | alpha-D-Ribose 1-phosphate <=> alpha-D-Ribose 5-phosphate | cytosol | 5.4.2.-, 5.4.2.2, 5.4.2.7 | Q9G_RS04395 | -
Phosphoribosylpyrophosphate Synthetase | ATP + alpha-D-Ribose 5-phosphate <=> AMP + H+ + 5-Phospho-alpha-D-ribose 1-diphosphate | cytosol | 2.7.6.1 | Q9G_RS16800 or Q9G_RS12955 | -
Ribokinase | ATP + D-ribose => ADP + H+ + alpha-D-Ribose 5-phosphate | cytosol | 2.7.1.15 | Q9G_RS15885 | -
Xylulokinase | ATP + D-xylulose => ADP + H+ + D-xylulose 5-phosphate(2-) | cytosol | 2.7.1.17 | Q9G_RS06090 | -